KBase model GCF_000013985.1: Transport
Organism: Sphingopyxis alaskensis RB2256
45 reactions and 32 genes.
The model file names no subsystems; reactions are grouped by the subsystem or pathway that their identifiers have in BiGG, VMH, KEGG or MetaCyc, so a group may be only a fragment of its pathway.

- H+ [extracellular space] + Fumarate [extracellular space] <=> H+ [cytosol] + Fumarate [cytosol]. Transport of dicarboxylates, extracellular (EC 2.A.56.-.-), encoded by SALA_RS03310.
- Succinate [extracellular space] + H+ [extracellular space] <=> Succinate [cytosol] + H+ [cytosol]. Transport of succinate, extracellular (EC 2.A.56.-.-), encoded by SALA_RS03310.
- H2O [cytosol] + ATP [cytosol] + Pb [cytosol] => ADP [cytosol] + Phosphate [cytosol] + H+ [cytosol] + Pb [extracellular space]. Lead (Pb+2) ABC transporter, encoded by SALA_RS12385 and SALA_RS13135 and SALA_RS12960 and SALA_RS12500.
- H2O [cytosol] + ATP [cytosol] + L-alanylglycine [extracellular space] => ADP [cytosol] + Phosphate [cytosol] + H+ [cytosol] + L-alanylglycine [cytosol]. oligopeptide-transporting ATPase (EC 3.6.3.23, 3.A.1.5.-), encoded by SALA_RS07610.
- H2O [cytosol] + ATP [cytosol] + ala-L-Thr-L [extracellular space] => ADP [cytosol] + Phosphate [cytosol] + H+ [cytosol] + ala-L-Thr-L [cytosol]. Dipeptide transport via ABC system (ala-thr) (EC 3.A.1.5.-), encoded by SALA_RS07610.
- PPi [cytosol] + H+ [cytosol] => PPi [extracellular space] + H+ [extracellular space]. phosphate ABC transporter permease protein, encoded by SALA_RS03585.
- H2O [cytosol] + ATP [cytosol] + ala-L-glu-L [extracellular space] => ADP [cytosol] + Phosphate [cytosol] + H+ [cytosol] + ala-L-glu-L [cytosol]. Dipeptide transport via ABC system (ala-glu) (EC 3.A.1.5.-), encoded by SALA_RS07610.
- Phosphoenolpyruvate [cytosol] + Salicin [extracellular space] <=> Pyruvate [cytosol] + Salicin-6P [cytosol]. salicin transport via PEP:Pyr PTS, encoded by SALA_RS10940.
- H2O [cytosol] + ATP [cytosol] + Cys-Gly [extracellular space] => ADP [cytosol] + Phosphate [cytosol] + H+ [cytosol] + Cys-Gly [cytosol]. oligopeptide-transporting ATPase (EC 3.6.3.23, 3.A.1.5.-), encoded by SALA_RS07610.
- NH3 [extracellular space] <=> NH3 [cytosol]. Ammonia transport via diffusion, encoded by SALA_RS11865.
- H2O [cytosol] + ATP [cytosol] + Gly-Met [extracellular space] => ADP [cytosol] + Phosphate [cytosol] + H+ [cytosol] + Gly-Met [cytosol]. oligopeptide-transporting ATPase (EC 3.6.3.23, 3.A.1.5.-), encoded by SALA_RS07610.
- 0.5 O2 [cytosol] + 2.5 H+ [cytosol] + Ubiquinol-8 [cytosol] => H2O [cytosol] + 2.5 H+ [extracellular space] + Ubiquinone-8 [cytosol]. cytochrome oxidase bo3 (ubiquinol-8: 2.5 protons), encoded by SALA_RS07650 or SALA_RS07640 or SALA_RS07635 or SALA_RS07645 or SALA_RS15415 or (SALA_RS06820 and SALA_RS06815).
- H2O [cytosol] + ATP [cytosol] + ala-L-asp-L [extracellular space] => ADP [cytosol] + Phosphate [cytosol] + H+ [cytosol] + ala-L-asp-L [cytosol]. oligopeptide-transporting ATPase (EC 3.6.3.23, 3.A.1.5.-), encoded by SALA_RS07610.
- H2O [cytosol] + ATP [cytosol] + Gly-Phe [extracellular space] => ADP [cytosol] + Phosphate [cytosol] + H+ [cytosol] + Gly-Phe [cytosol]. Gly-Phe ABC transporters (EC 3.A.1.5.-), encoded by SALA_RS07610.
- H2O [cytosol] + ATP [cytosol] + Gly-Cys [extracellular space] => ADP [cytosol] + Phosphate [cytosol] + H+ [cytosol] + Gly-Cys [cytosol]. Gly-Cys ABC transporters (EC 3.A.1.5.-), encoded by SALA_RS07610.
- H2O [cytosol] + ATP [cytosol] + Gly-Gln [extracellular space] => ADP [cytosol] + Phosphate [cytosol] + H+ [cytosol] + Gly-Gln [cytosol]. oligopeptide-transporting ATPase (EC 3.6.3.23, 3.A.1.5.-), encoded by SALA_RS07610.
- H2O [cytosol] + ATP [cytosol] + Vitamin B12r [extracellular space] => ADP [cytosol] + Phosphate [cytosol] + H+ [cytosol] + Vitamin B12r [cytosol]. ATP phosphohydrolase (vitamin B12-importing) (EC 3.6.3.33), encoded by SALA_RS05050 and SALA_RS05045 and SALA_RS05055.
- Phosphate [cytosol] + H+ [cytosol] => Phosphate [extracellular space] + H+ [extracellular space]. Inorganic phosphate transporter (EC 2.A.20.-.-), encoded by SALA_RS03585.
- Zn2+ [cytosol] + H+ [extracellular space] + K+ [extracellular space] <=> Zn2+ [extracellular space] + H+ [cytosol] + K+ [cytosol]. ZN2t4, encoded by SALA_RS01470 and SALA_RS13105 and SALA_RS13150 and SALA_RS13035.
- H2O [cytosol] + ATP [cytosol] + Gly-Tyr [extracellular space] => ADP [cytosol] + Phosphate [cytosol] + H+ [cytosol] + Gly-Tyr [cytosol]. Gly-Try ABC transporters (EC 3.A.1.5.-), encoded by SALA_RS07610.
- H+ [cytosol] + Na+ [extracellular space] <=> H+ [extracellular space] + Na+ [cytosol]. Proton sodium antiport, encoded by SALA_RS03020.
- Co2+ [cytosol] <=> Co2+ [extracellular space]. cobalt transport in/out via permease (no H+), encoded by SALA_RS10675 and SALA_RS00515.
- H2O [cytosol] + ATP [cytosol] + Ala-Leu [extracellular space] => ADP [cytosol] + Phosphate [cytosol] + H+ [cytosol] + Ala-Leu [cytosol]. oligopeptide-transporting ATPase (EC 3.6.3.23, 3.A.1.5.-), encoded by SALA_RS07610.
- H+ [extracellular space] + K+ [extracellular space] + Cd2+ [cytosol] <=> H+ [cytosol] + K+ [cytosol] + Cd2+ [extracellular space]. cadminum transport out via antiport, encoded by SALA_RS01470 and SALA_RS13105 and SALA_RS13150 and SALA_RS13035.
- H2O [cytosol] + ATP [cytosol] + gly-asp-L [extracellular space] => ADP [cytosol] + Phosphate [cytosol] + H+ [cytosol] + gly-asp-L [cytosol]. oligopeptide-transporting ATPase (EC 3.6.3.23), encoded by SALA_RS07610.
- H+ [extracellular space] + Nitrate [extracellular space] <=> H+ [cytosol] + Nitrate [cytosol]. nitrate transport in via proton symport, encoded by SALA_RS06385.
- H2O [cytosol] + ATP [cytosol] + gly-pro-L [extracellular space] => ADP [cytosol] + Phosphate [cytosol] + H+ [cytosol] + gly-pro-L [cytosol]. Dipeptide transport via ABC system (gly-pro-L) (EC 3.A.1.5.-), encoded by SALA_RS07610.
- Sulfate [extracellular space] + H+ [extracellular space] <=> Sulfate [cytosol] + H+ [cytosol]. sulfate transport in via proton symport (EC 2.A.53.-.-), encoded by SALA_RS14175.
- 0.5 O2 [cytosol] + 6 H+ [cytosol] + 2 Cytochrome c2+ [cytosol] <=> H2O [cytosol] + 4 H+ [extracellular space] + 2 Cytochrome c3+ [cytosol]. cytochrome-c oxidase (H+/e- = 2) (EC 1.9.3.1), encoded by SALA_RS07125 and SALA_RS07105 and SALA_RS07120.
- H2O [cytosol] + ATP [cytosol] + Gly-Leu [extracellular space] => ADP [cytosol] + Phosphate [cytosol] + H+ [cytosol] + Gly-Leu [cytosol]. Gly-Leu ABC transporters (EC 3.A.1.5.-), encoded by SALA_RS07610.
- O2 [extracellular space] <=> O2 [cytosol]. O2 transport via diffusion, no gene assigned.
- H2O [cytosol] + ATP [cytosol] + Vitamin B12 [extracellular space] => ADP [cytosol] + Phosphate [cytosol] + H+ [cytosol] + Vitamin B12 [cytosol]. Vitamin ABC transport, encoded by SALA_RS05050 and SALA_RS05045 and SALA_RS05055.
- H2O [cytosol] + ATP [cytosol] + gly-glu-L [extracellular space] => ADP [cytosol] + Phosphate [cytosol] + H+ [cytosol] + gly-glu-L [cytosol]. Dipeptide transport via ABC system (gly-glu), encoded by SALA_RS07610.
- H2O [cytosol] + ATP [cytosol] + Ala-Gln [extracellular space] => ADP [cytosol] + Phosphate [cytosol] + H+ [cytosol] + Ala-Gln [cytosol]. oligopeptide-transporting ATPase (EC 3.6.3.23, 3.A.1.5.-), encoded by SALA_RS07610.
- H2O [cytosol] + ATP [cytosol] + met-L-ala-L [extracellular space] => ADP [cytosol] + Phosphate [cytosol] + H+ [cytosol] + met-L-ala-L [cytosol]. Dipeptide transport via ABC system (met-ala) (EC 3.A.1.5.-), encoded by SALA_RS07610.
- H2O [cytosol] + ATP [cytosol] + gly-asn-L [extracellular space] => ADP [cytosol] + Phosphate [cytosol] + H+ [cytosol] + gly-asn-L [cytosol]. Dipeptide transport via ABC system (gly-asn) (EC 3.A.1.5.-), encoded by SALA_RS07610.
- H2O [cytosol] + ATP [cytosol] + Ala-His [extracellular space] => ADP [cytosol] + Phosphate [cytosol] + H+ [cytosol] + Ala-His [cytosol]. oligopeptide-transporting ATPase (EC 3.6.3.23, 3.A.1.5.-), encoded by SALA_RS07610.
- H+ [extracellular space] + L-Malate [extracellular space] <=> H+ [cytosol] + L-Malate [cytosol]. Maltose permease MAL31 (EC 2.A.56.-.-), encoded by SALA_RS03310.
- CO2 [extracellular space] <=> CO2 [cytosol]. CO2 transporter via diffusion, no gene assigned.
- 4-Hydroxy-benzylalcohol [cytosol] => 4-Hydroxy-benzylalcohol [extracellular space]. transport of 4-hydroxybenzyl alcohol [extraorganism-cytosol](passive), no gene assigned.
- Cl- [extracellular space] => Cl- [cytosol]. chlorideion transport out via diffusion, no gene assigned.
- H2O [cytosol] + ATP [cytosol] + Cu2+ [extracellular space] => ADP [cytosol] + Phosphate [cytosol] + Cu2+ [cytosol] + H+ [cytosol]. Copper transport via ABC system, encoded by SALA_RS12960 and SALA_RS12500 and SALA_RS12385 and SALA_RS13135 and SALA_RS08495.
- H2O [cytosol] + ATP [cytosol] + Cu2+ [cytosol] => ADP [cytosol] + Phosphate [cytosol] + Cu2+ [extracellular space] + H+ [cytosol]. Copper-transporting ATPase (EC 3.6.3.-, 3.6.3.4, 3.A.3.-.-), encoded by SALA_RS12960 and SALA_RS12500 and SALA_RS12385 and SALA_RS13135 and SALA_RS08495.
- H2O [cytosol] + ATP [cytosol] + Mg [extracellular space] => ADP [cytosol] + Phosphate [cytosol] + H+ [cytosol] + Mg [cytosol]. Mg2+-importing ATPase (EC 3.6.3.2, 7.2.2.m), no gene assigned.
- Mg [cytosol] <=> Mg [extracellular space]. magnesium transport in/out via permease (no H+) (EC 1.A.35.-.-), encoded by SALA_RS10675 and SALA_RS00515.

Genes: SALA_RS03310, SALA_RS12385, SALA_RS13135, SALA_RS12960, SALA_RS12500, SALA_RS07610, SALA_RS03585, SALA_RS10940, SALA_RS08495, SALA_RS11865, SALA_RS07650, SALA_RS07640, SALA_RS07635, SALA_RS07645, SALA_RS15415, SALA_RS06820, SALA_RS06815, SALA_RS05050, SALA_RS05045, SALA_RS05055, SALA_RS01470, SALA_RS13105, SALA_RS13150, SALA_RS13035, SALA_RS03020, SALA_RS10675, SALA_RS00515, SALA_RS06385, SALA_RS14175, SALA_RS07125, SALA_RS07105, SALA_RS07120